480.217 (emmamglass/ProbioticsAndWomensHealth): Methane metabolism
Organism: Moraxella catarrhalis
12 reactions and 11 genes.
The model file names no subsystems; reactions are grouped by the subsystem or pathway that their identifiers have in BiGG, VMH, KEGG or MetaCyc, so a group may be only a fragment of its pathway.
Gene identifiers with a prefix, such as mcun:NCTC10297_00217, appear to be sequence matches in KEGG and can belong to other species.

- H4MPT + L-Serine ⇌ 5,10-Methylenetetrahydromethanopterin + H2O + Glycine in the cytosol. 5,10-methylenetetrahydromethanopterin:glycine hydroxymethyltransferase (EC 2.1.2.-, 2.1.2.1), encoded by mcun:NCTC10297_00217.
- D-arabino-6-Phospho-hex-3-ulose ⇌ D-fructose-6-phosphate in the cytosol. D-Arabino-Hex-3-Ulose-6-Phosphate Isomerase (EC 5.3.1.27), encoded by mmet:MCMEM_0644.
- D-fructose-1,6-bisphosphate + H2O ⇌ Phosphate + D-fructose-6-phosphate in the cytosol. Fructose-1,6-Bisphosphatase, Putative / D-Fructose-1,6-Bisphosphate 1-Phosphohydrolase, Putative / Fbpase, Putative (EC 3.1.3.11), encoded by mcat:MC25239_00420.
- 10-[(2S,3S,4R)-5-{[(1S)-1-carboxylatoethyl phosphonato]oxy}-2,3,4-trihydroxypentyl]-8-hydroxy- 2,4-dioxo-2H,3H,4H,10H-pyrimido[4,5-b]quinolin-3-ide + L-Glutamate + GTP → Coenzyme F420-1 + Phosphate + GDP + H+ in the cytosol. L-glutamate:coenzyme F420-0 ligase (GDP-forming) (EC 6.3.2.31), encoded by kbs:EPA93_18905.
- Coenzyme F420-1 + L-Glutamate + GTP → Coenzyme F420 + Phosphate + GDP + H+ in the cytosol. L-glutamate:coenzyme F420-1 ligase (GDP-forming) (EC 6.3.2.34), encoded by kbs:EPA93_18905.
- CO2 + 3 H+ + Reducedferredoxin ⇌ H2O + CO + Oxidizedferredoxin in the cytosol. carbon-monoxide,water:ferredoxin oxidoreductase (EC 1.2.7.4), encoded by mmd:GYY_08350.
- Formylmethanofuran + H2O ⇌ Methanofuran + Formate in the cytosol. rxn07849 (EC 1.2.99.5), encoded by afu:AF_0433.
- Formate + NADP → NADPH + CO2 in the cytosol. Formate dehydrogenase (NADP+) (EC 1.17.1.10, 1.2.1.43), encoded by dao:Desac_2111.
- S-Formylglutathione + H2O ⇌ GSH + Formate + H+ in the cytosol. S-FORMYLGLUTATHIONE-HYDROLASE-RXN (EC 3.1.2.12), encoded by mct:MCR_0445.
- S-(Hydroxymethyl)glutathione + NAD ⇌ NADH + H+ + S-Formylglutathione in the cytosol. RXN-2962 (EC 1.-.-.-, 1.1.1.284), encoded by mct:MCR_0444.
- Methanamine + L-Glutamate ⇌ N-Methyl-L-glutamate + NH3 in the cytosol. Methylamine:L-glutamate N-methyltransferase (EC 2.1.1.21), encoded by svo:SVI_3467.
- Glycerone-phosphate + Glyceraldehyde3-phosphate ⇌ D-fructose-1,6-bisphosphate in the cytosol. Fructose-Bisphosphate Aldolase, Putative (EC 4.1.2.13), encoded by mct:MCR_1028.

Genes: dao:Desac_2111, mcun:NCTC10297_00217, mct:MCR_0445, mmet:MCMEM_0644, kbs:EPA93_18905, mcat:MC25239_00420, mmd:GYY_08350, afu:AF_0433, mct:MCR_0444, svo:SVI_3467, mct:MCR_1028